One subsystem of bin78.mdl (vicru93/Community-scale-metabolic-modelling-in-AD), a genome-scale metabolic model of an organism or community that the file does not name: 7 reactions and 2 genes.
The model file names no subsystems; reactions are grouped by the subsystem or pathway that their identifiers have in BiGG, VMH, KEGG or MetaCyc, so a group may be only a fragment of its pathway.

1. 4-amino-2-methyl-5-phosphomethylpyrimidine synthetase
   H2O + NAD + AIR <-> NADH + 2 Formate + 4 H+ + 4-Amino-5-phosphomethyl-2-methylpyrimidine  (cytosol)
   Genes: bin78.fa_assembly.RAST.CDS.315_mRNA and bin78.fa_assembly.RAST.CDS.315
   MetaNetX MNXR135733

2. 2-octaprenyl-6-methoxyphenol hydroxylase (anaerobic)
   2-Octaprenyl-6-methoxyphenol + 3 H2O + 2 ATP + NAD -> 2-Octaprenyl-6-methoxy-1,4-benzoquinol + NADH + 2 ADP + 2 Phosphate + 3 H+  (cytosol)
   MetaNetX MNXR138672

3. 2C-methyl-D-erythritol 2,4 cyclodiphosphate dehydratase
   NADH + H+ + 2-C-methyl-D-erythritol2-4-cyclodiphosphate -> H2O + NAD + 1-Hydroxy-2-methyl-2-butenyl 4-diphosphate  (cytosol)
   MetaNetX MNXR101448

4. protoporphyrinogen oxidase (anaerobic), EC 1.3.3.4
   ProtoporphyrinogenIX + 3 Fumarate -> Protoporphyrin + 3 Succinate  (cytosol)
   MetaNetX MNXR103130

5. S-adenosylmethione:2-demethylmenaquinone methyltransferase
   S-Adenosyl-L-methionine + 2-Demethylmenaquinone 8 -> S-Adenosyl-homocysteine + H+ + Menaquinone 8  (cytosol)
   MetaNetX MNXR95823

6. 2-Octaprenyl-3-methyl-6-methoxy-1,4-benzoquinol hydroxylase (anaerobic)
   2-Octaprenyl3-methyl-6-methoxy- 1,4-benzoquinol + 3 H2O + 2 ATP + NAD -> NADH + 2 ADP + 2 Phosphate + 3 H+ + 2-Octaprenyl-3-methyl-5-hydroxy-6-methoxy-1,4-benzoquinol  (cytosol)
   MetaNetX MNXR138670

7. 2-Octaprenylphenol hydroxylase (anaerobic)
   2-Octaprenylphenol + 3 H2O + 2 ATP + NAD -> 2-Octaprenyl-6-hydroxyphenol + NADH + 2 ADP + 2 Phosphate + 3 H+  (cytosol)
   MetaNetX MNXR102204

Genes: bin78.fa_assembly.RAST.CDS.315_mRNA, bin78.fa_assembly.RAST.CDS.315

Subsystem: Cofactor and Prosthetic Group Biosynthesis